4-nitrophenol degradation II in an organism or community that the file does not name
Subsystem of Rectum.out.p_ctg.gfa.seq.fa.len.circular.fa.058 (ParkinsonLab/ChickenGIT_modeling), a genome-scale metabolic model of an organism or community that the file does not name. It holds 3 reactions and 1 gene.

- H+ + NADH + Maleylacetate -> NAD + 3-Oxoadipate in the cytosol. 3-oxoadipate:NAD+ oxidoreductase (EC 1.3.1.32), encoded by Rectum_out_p_ctg_gfa_seq_fa_len_circular_595368_596795. KEGG R02988; MetaNetX MNXR107871.
- H+ + NADPH + Maleylacetate -> NADP + 3-Oxoadipate in the cytosol. 3-oxoadipate:NADP+ oxidoreductase (EC 1.3.1.32), encoded by Rectum_out_p_ctg_gfa_seq_fa_len_circular_595368_596795. KEGG R02989; MetaNetX MNXR107872.
- H+ + NADH + 5-Methylmaleylacetate -> NAD + 2-Methyl-3-oxoadipate in the cytosol. maleylacetate reductase (EC 1.3.1.32), encoded by Rectum_out_p_ctg_gfa_seq_fa_len_circular_595368_596795.